Glycerol and Glycerol-3-phosphate Uptake and Utilization in Staphylococcus aureus subsp. aureus USA300
Subsystem of Staphylococcus_aureus_subsp._aureus_USA300_SEED_model (yw595/SEED), a genome-scale metabolic model of Staphylococcus aureus subsp. aureus USA300. It holds 6 reactions and 6 genes.

reaction | equation | compartment | EC | gene rule | PMID
rxn00615: ATP:glycerol 3-phosphotransferase | ATP + Glycerol <=> ADP + Glycerol-3-phosphate | cytosol | 2.7.1.30 | peg.820 | -
rxn01073: sn-Glycero-3-phosphoethanolamine glycerophosphohydrolase | H2O + Glycerophosphoethanolamine <=> Glycerol-3-phosphate + Aminoethanol | cytosol | 3.1.4.46 | (peg.940) or (peg.1831) or (peg.1008) | -
rxn00611: sn-Glycerol-3-phosphate:NAD+ 2-oxidoreductase | NAD + Glycerol-3-phosphate <=> NADH + H+ + Glycerone-phosphate | cytosol | 1.1.1.8 | peg.1737 | -
rxn00616: sn-Glycerol-3-phosphate:(acceptor) 2-oxidoreductase | FAD + Glycerol-3-phosphate <=> Glycerone-phosphate + FADH2 | cytosol | 1.1.99.5 | peg.821 | -
rxn00612: sn-Glycerol-3-phosphate:NADP+ 2-oxidoreductase | NADP + Glycerol-3-phosphate <=> NADPH + H+ + Glycerone-phosphate | cytosol | 1.1.1.94 | peg.1737 | -
rxn00758: sn-Glycero-3-phosphocholine glycerophosphohydrolase | H2O + Glycerophosphocholine <=> Glycerol-3-phosphate + Choline | cytosol | 3.1.4.46 | (peg.940) or (peg.1831) or (peg.1008) | -